# Biosynthesis of secondary metabolites - Paenibacillus borealis (part 1 of 3)
KEGG pathway pbd01110
Organism: Paenibacillus borealis (Prokaryotes > Bacteria > Bacilli > Paenibacillus)
Projected from a reference pathway through KEGG orthologs, so not all of it need apply to this organism.
Class: Pathway map

[Valine/isoleucine biosynthesis, pyruvate => valine / 2-oxobutanoate => isoleucine (module M00019, complete in this genome)]
1) Pyruvate <=> (S)-2-Acetolactate. (S)-2-Acetolactate + CO2 <=> 2 Pyruvate (R00226, EC 2.2.1.6). Catalysed by acetolactate synthase I/II/III large subunit: PBOR_07785, PBOR_23485; acetolactate synthase I/III small subunit: PBOR_07790.
2) (S)-2-Acetolactate <=> 3-Hydroxy-3-methyl-2-oxobutanoic acid (R05071, EC 1.1.1.86). Catalysed by ketol-acid reductoisomerase: PBOR_07795.
3) 3-Hydroxy-3-methyl-2-oxobutanoic acid <=> (R)-2,3-Dihydroxy-3-methylbutanoate. (R)-2,3-Dihydroxy-3-methylbutanoate + NADP+ <=> 3-Hydroxy-3-methyl-2-oxobutanoic acid + NADPH + H+ (R04440, EC 1.1.1.86). Catalysed by ketol-acid reductoisomerase: PBOR_07795.
Alternative to steps 2-3: (S)-2-Acetolactate => (R)-2,3-Dihydroxy-3-methylbutanoate. (R)-2,3-Dihydroxy-3-methylbutanoate + NADP+ <=> (S)-2-Acetolactate + NADPH + H+ (R04439, EC 1.1.1.86). Catalysed by ketol-acid reductoisomerase: PBOR_07795.
4) (R)-2,3-Dihydroxy-3-methylbutanoate <=> 3-Methyl-2-oxobutanoic acid. (R)-2,3-Dihydroxy-3-methylbutanoate <=> 3-Methyl-2-oxobutanoic acid + H2O (R04441, EC 4.2.1.9). Catalysed by dihydroxy-acid dehydratase: PBOR_10085.
5) 3-Methyl-2-oxobutanoic acid <=> L-Valine. L-Valine + 2-Oxoglutarate <=> 3-Methyl-2-oxobutanoic acid + L-Glutamate (R01214, EC 2.6.1.42). Catalysed by branched-chain amino acid aminotransferase: PBOR_28450.
6) New starting compound: 2-Oxobutanoate <=> (S)-2-Aceto-2-hydroxybutanoate. Pyruvate + 2-Oxobutanoate <=> (S)-2-Aceto-2-hydroxybutanoate + CO2 (R08648, EC 2.2.1.6). Catalysed by acetolactate synthase I/II/III large subunit: PBOR_07785, PBOR_23485; acetolactate synthase I/III small subunit: PBOR_07790.
7) (S)-2-Aceto-2-hydroxybutanoate <=> (R)-3-Hydroxy-3-methyl-2-oxopentanoate (R05069, EC 1.1.1.86). Catalysed by ketol-acid reductoisomerase: PBOR_07795.
8) (R)-3-Hydroxy-3-methyl-2-oxopentanoate <=> (R)-2,3-Dihydroxy-3-methylpentanoate. (R)-2,3-Dihydroxy-3-methylpentanoate + NADP+ <=> (R)-3-Hydroxy-3-methyl-2-oxopentanoate + NADPH + H+ (R05068, EC 1.1.1.86). Catalysed by ketol-acid reductoisomerase: PBOR_07795.
9) (R)-2,3-Dihydroxy-3-methylpentanoate <=> (S)-3-Methyl-2-oxopentanoic acid. (R)-2,3-Dihydroxy-3-methylpentanoate <=> (S)-3-Methyl-2-oxopentanoic acid + H2O (R05070, EC 4.2.1.9). Catalysed by dihydroxy-acid dehydratase: PBOR_10085.
10) (S)-3-Methyl-2-oxopentanoic acid <=> L-Isoleucine. L-Isoleucine + 2-Oxoglutarate <=> (S)-3-Methyl-2-oxopentanoic acid + L-Glutamate (R02199, EC 2.6.1.42). Catalysed by branched-chain amino acid aminotransferase: PBOR_28450.

[Histidine biosynthesis, PRPP => histidine (module M00026, complete in this genome)]
1) 5-Phospho-alpha-D-ribose 1-diphosphate <=> 1-(5-Phospho-D-ribosyl)-ATP. 1-(5-Phospho-D-ribosyl)-ATP + Diphosphate <=> ATP + 5-Phospho-alpha-D-ribose 1-diphosphate (R01071, EC 2.4.2.17). Catalysed by ATP phosphoribosyltransferase: PBOR_00760; ATP phosphoribosyltransferase regulatory subunit: PBOR_00755.
2) 1-(5-Phospho-D-ribosyl)-ATP <=> Phosphoribosyl-AMP. 1-(5-Phospho-D-ribosyl)-ATP + H2O <=> Phosphoribosyl-AMP + Diphosphate (R04035, EC 3.6.1.31). Catalysed by phosphoribosyl-AMP cyclohydrolase / phosphoribosyl-ATP pyrophosphohydrolase: PBOR_00790.
3) Phosphoribosyl-AMP <=> 5-(5-Phospho-D-ribosylaminoformimino)-1-(5-phosphoribosyl)-imidazole-4-carboxamide. Phosphoribosyl-AMP + H2O <=> 5-(5-Phospho-D-ribosylaminoformimino)-1-(5-phosphoribosyl)-imidazole-4-carboxamide (R04037, EC 3.5.4.19). Catalysed by phosphoribosyl-AMP cyclohydrolase / phosphoribosyl-ATP pyrophosphohydrolase: PBOR_00790.
4) 5-(5-Phospho-D-ribosylaminoformimino)-1-(5-phosphoribosyl)-imidazole-4-carboxamide <=> N-(5'-Phospho-D-1'-ribulosylformimino)-5-amino-1-(5''-phospho-D-ribosyl)-4-imidazolecarboxamide (R04640, EC 5.3.1.16). Catalysed by phosphoribosylformimino-5-aminoimidazole carboxamide ribotide isomerase: PBOR_00780.
5) N-(5'-Phospho-D-1'-ribulosylformimino)-5-amino-1-(5''-phospho-D-ribosyl)-4-imidazolecarboxamide <=> D-erythro-1-(Imidazol-4-yl)glycerol 3-phosphate. N-(5'-Phospho-D-1'-ribulosylformimino)-5-amino-1-(5''-phospho-D-ribosyl)-4-imidazolecarboxamide + L-Glutamine <=> D-erythro-1-(Imidazol-4-yl)glycerol 3-phosphate + 1-(5'-Phosphoribosyl)-5-amino-4-imidazolecarboxamide + L-Glutamate (R04558, EC 4.3.2.10). Catalysed by imidazole glycerol-phosphate synthase subunit HisF: PBOR_00785; imidazole glycerol-phosphate synthase subunit HisH: hisH (PBOR_00775).
6) D-erythro-1-(Imidazol-4-yl)glycerol 3-phosphate <=> 3-(Imidazol-4-yl)-2-oxopropyl phosphate. D-erythro-1-(Imidazol-4-yl)glycerol 3-phosphate <=> 3-(Imidazol-4-yl)-2-oxopropyl phosphate + H2O (R03457, EC 4.2.1.19). Catalysed by imidazoleglycerol-phosphate dehydratase: PBOR_00770.
7) 3-(Imidazol-4-yl)-2-oxopropyl phosphate <=> L-Histidinol phosphate. L-Histidinol phosphate + 2-Oxoglutarate <=> 3-(Imidazol-4-yl)-2-oxopropyl phosphate + L-Glutamate (R03243, EC 2.6.1.9). Catalysed by histidinol-phosphate aminotransferase: PBOR_23250.
8) L-Histidinol phosphate <=> L-Histidinol. L-Histidinol phosphate + H2O <=> L-Histidinol + Orthophosphate (R03013, EC 3.1.3.15). Catalysed by histidinol-phosphatase (PHP family): PBOR_00795, PBOR_29825.
9) L-Histidinol <=> L-Histidinal. L-Histidinol + NAD+ <=> L-Histidinal + NADH + H+ (R03012, EC 1.1.1.23). Catalysed by histidinol dehydrogenase: PBOR_00765.
10) L-Histidinal <=> L-Histidine. L-Histidinal + H2O + NAD+ <=> L-Histidine + NADH + H+ (R01163, EC 1.1.1.23). Catalysed by histidinol dehydrogenase: PBOR_00765.

[Riboflavin biosynthesis, plants and bacteria, GTP => riboflavin/FMN/FAD (module M00125, complete in this genome)]
1) GTP <=> 2,5-Diamino-6-(5-phospho-D-ribosylamino)pyrimidin-4(3H)-one. GTP + 4 H2O <=> Formate + 2,5-Diamino-6-(5-phospho-D-ribosylamino)pyrimidin-4(3H)-one + 2 Orthophosphate (R00425, EC 3.5.4.25). Catalysed by GTP cyclohydrolase II: PBOR_17045, PBOR_30970; 3,4-dihydroxy 2-butanone 4-phosphate synthase / GTP cyclohydrolase II: PBOR_23585.
2) 2,5-Diamino-6-(5-phospho-D-ribosylamino)pyrimidin-4(3H)-one <=> 5-Amino-6-(5'-phosphoribosylamino)uracil. 2,5-Diamino-6-(5-phospho-D-ribosylamino)pyrimidin-4(3H)-one + H2O <=> 5-Amino-6-(5'-phosphoribosylamino)uracil + Ammonia (R03459, EC 3.5.4.26). Catalysed by diaminohydroxyphosphoribosylaminopyrimidine deaminase / 5-amino-6-(5-phosphoribosylamino)uracil reductase: PBOR_23595.
3) 5-Amino-6-(5'-phosphoribosylamino)uracil <=> 5-Amino-6-(5'-phospho-D-ribitylamino)uracil. 5-Amino-6-(5'-phospho-D-ribitylamino)uracil + NADP+ <=> 5-Amino-6-(5'-phosphoribosylamino)uracil + NADPH + H+ (R03458, EC 1.1.1.193). Catalysed by diaminohydroxyphosphoribosylaminopyrimidine deaminase / 5-amino-6-(5-phosphoribosylamino)uracil reductase: PBOR_23595.
4) 5-Amino-6-(5'-phospho-D-ribitylamino)uracil <=> 5-Amino-6-(1-D-ribitylamino)uracil. 5-Amino-6-(5'-phospho-D-ribitylamino)uracil + H2O <=> 5-Amino-6-(1-D-ribitylamino)uracil + Orthophosphate (R07280, EC 3.1.3.104). Catalysed by FMN hydrolase / 5-amino-6-(5-phospho-D-ribitylamino)uracil phosphatase: PBOR_14645; 5-amino-6-(5-phospho-D-ribitylamino)uracil phosphatase: PBOR_30190.
5) New starting compound: D-Ribulose 5-phosphate <=> L-3,4-Dihydroxybutan-2-one 4-phosphate. D-Ribulose 5-phosphate <=> L-3,4-Dihydroxybutan-2-one 4-phosphate + Formate (R07281, EC 4.1.99.12). Catalysed by 3,4-dihydroxy 2-butanone 4-phosphate synthase / GTP cyclohydrolase II: PBOR_23585.
6) 5-Amino-6-(1-D-ribitylamino)uracil + L-3,4-Dihydroxybutan-2-one 4-phosphate <=> 6,7-Dimethyl-8-(D-ribityl)lumazine. 5-Amino-6-(1-D-ribitylamino)uracil + L-3,4-Dihydroxybutan-2-one 4-phosphate <=> 6,7-Dimethyl-8-(D-ribityl)lumazine + 2 H2O + Orthophosphate (R04457, EC 2.5.1.78). Catalysed by 6,7-dimethyl-8-ribityllumazine synthase: ribH (PBOR_23580).
7) 6,7-Dimethyl-8-(D-ribityl)lumazine <=> Riboflavin. 2 6,7-Dimethyl-8-(D-ribityl)lumazine <=> Riboflavin + 5-Amino-6-(1-D-ribitylamino)uracil (R00066, EC 2.5.1.9). Catalysed by riboflavin synthase: PBOR_23590.
8) Riboflavin <=> FMN. ATP + Riboflavin <=> ADP + FMN (R00549, EC 2.7.1.26). Catalysed by riboflavin kinase / FMN adenylyltransferase: PBOR_21240.
9) FMN <=> FAD. ATP + FMN <=> Diphosphate + FAD (R00161, EC 2.7.7.2). Catalysed by riboflavin kinase / FMN adenylyltransferase: PBOR_21240.

[C5 isoprenoid biosynthesis, non-mevalonate pathway (module M00096, complete in this genome)]
1) D-Glyceraldehyde 3-phosphate + Pyruvate <=> 1-Deoxy-D-xylulose 5-phosphate. Pyruvate + D-Glyceraldehyde 3-phosphate <=> 1-Deoxy-D-xylulose 5-phosphate + CO2 (R05636, EC 2.2.1.7). Catalysed by 1-deoxy-D-xylulose-5-phosphate synthase: PBOR_24525.
2) 1-Deoxy-D-xylulose 5-phosphate <=> 2-C-Methyl-D-erythritol 4-phosphate. 2-C-Methyl-D-erythritol 4-phosphate + NADP+ <=> 1-Deoxy-D-xylulose 5-phosphate + NADPH + H+ (R05688, EC 1.1.1.267). Catalysed by 1-deoxy-D-xylulose-5-phosphate reductoisomerase: PBOR_21300.
3) 2-C-Methyl-D-erythritol 4-phosphate <=> 4-(Cytidine 5'-diphospho)-2-C-methyl-D-erythritol. 2-C-Methyl-D-erythritol 4-phosphate + CTP <=> 4-(Cytidine 5'-diphospho)-2-C-methyl-D-erythritol + Diphosphate (R05633, EC 2.7.7.60). Catalysed by 2-C-methyl-D-erythritol 4-phosphate cytidylyltransferase: PBOR_32980.
4) 4-(Cytidine 5'-diphospho)-2-C-methyl-D-erythritol <=> 2-Phospho-4-(cytidine 5'-diphospho)-2-C-methyl-D-erythritol. 4-(Cytidine 5'-diphospho)-2-C-methyl-D-erythritol + ATP <=> 2-Phospho-4-(cytidine 5'-diphospho)-2-C-methyl-D-erythritol + ADP (R05634, EC 2.7.1.148). Catalysed by 4-diphosphocytidyl-2-C-methyl-D-erythritol kinase: ipk (PBOR_00175).
5) 2-Phospho-4-(cytidine 5'-diphospho)-2-C-methyl-D-erythritol <=> 2-C-Methyl-D-erythritol 2,4-cyclodiphosphate. 2-Phospho-4-(cytidine 5'-diphospho)-2-C-methyl-D-erythritol <=> 2-C-Methyl-D-erythritol 2,4-cyclodiphosphate + CMP (R05637, EC 4.6.1.12). Catalysed by 2-C-methyl-D-erythritol 2,4-cyclodiphosphate synthase: PBOR_32975.
6) 2-C-Methyl-D-erythritol 2,4-cyclodiphosphate <=> 1-Hydroxy-2-methyl-2-butenyl 4-diphosphate. 2-C-Methyl-D-erythritol 2,4-cyclodiphosphate + 2 Reduced ferredoxin <=> 1-Hydroxy-2-methyl-2-butenyl 4-diphosphate + H2O + 2 Oxidized ferredoxin (R08689, EC 1.17.7.1). Catalysed by (E)-4-hydroxy-3-methylbut-2-enyl-diphosphate synthase: PBOR_29065. Alternatively: 1-Hydroxy-2-methyl-2-butenyl 4-diphosphate + H2O + Oxidized flavodoxin <=> 2-C-Methyl-D-erythritol 2,4-cyclodiphosphate + Reduced flavodoxin (R10859, EC 1.17.7.3). Catalysed by (E)-4-hydroxy-3-methylbut-2-enyl-diphosphate synthase: PBOR_29065.
7) 1-Hydroxy-2-methyl-2-butenyl 4-diphosphate <=> Isopentenyl diphosphate. 1-Hydroxy-2-methyl-2-butenyl 4-diphosphate + 2 Reduced ferredoxin + 2 H+ <=> Isopentenyl diphosphate + 2 Oxidized ferredoxin + H2O (R05884, EC 1.17.7.4). Catalysed by 4-hydroxy-3-methylbut-2-en-1-yl diphosphate reductase: PBOR_10680.
8) Isopentenyl diphosphate <=> Dimethylallyl diphosphate (R01123, EC 5.3.3.2). Catalysed by isopentenyl-diphosphate Delta-isomerase: PBOR_33870.

[Lysine biosynthesis, DAP aminotransferase pathway, aspartate => lysine (module M00527, complete in this genome)]
1) L-Aspartate <=> 4-Phospho-L-aspartate. ATP + L-Aspartate <=> ADP + 4-Phospho-L-aspartate (R00480, EC 2.7.2.4). Catalysed by aspartate kinase: PBOR_21190, PBOR_24630.
2) 4-Phospho-L-aspartate <=> L-Aspartate 4-semialdehyde. L-Aspartate 4-semialdehyde + Orthophosphate + NADP+ <=> 4-Phospho-L-aspartate + NADPH + H+ (R02291, EC 1.2.1.11). Catalysed by aspartate-semialdehyde dehydrogenase: PBOR_16140.
3) L-Aspartate 4-semialdehyde <=> (2S,4S)-4-Hydroxy-2,3,4,5-tetrahydrodipicolinate. L-Aspartate 4-semialdehyde + Pyruvate <=> (2S,4S)-4-Hydroxy-2,3,4,5-tetrahydrodipicolinate + H2O (R10147, EC 4.3.3.7). Catalysed by 4-hydroxy-tetrahydrodipicolinate synthase: PBOR_21050, PBOR_21185, PBOR_27845, PBOR_30750.
4) (2S,4S)-4-Hydroxy-2,3,4,5-tetrahydrodipicolinate <=> 2,3,4,5-Tetrahydrodipicolinate. 2,3,4,5-Tetrahydrodipicolinate + NAD+ + H2O <=> (2S,4S)-4-Hydroxy-2,3,4,5-tetrahydrodipicolinate + NADH + H+ (R04198, EC 1.17.1.8). Catalysed by 4-hydroxy-tetrahydrodipicolinate reductase: PBOR_23165. Alternatively: 2,3,4,5-Tetrahydrodipicolinate + NADP+ + H2O <=> (2S,4S)-4-Hydroxy-2,3,4,5-tetrahydrodipicolinate + NADPH + H+ (R04199, EC 1.17.1.8). Catalysed by 4-hydroxy-tetrahydrodipicolinate reductase: PBOR_23165.
5) 2,3,4,5-Tetrahydrodipicolinate <=> LL-2,6-Diaminoheptanedioate. LL-2,6-Diaminoheptanedioate + 2-Oxoglutarate <=> 2,3,4,5-Tetrahydrodipicolinate + L-Glutamate + H2O (R07613, EC 2.6.1.83). Catalysed by LL-diaminopimelate aminotransferase: PBOR_19915, PBOR_27085.
6) LL-2,6-Diaminoheptanedioate <=> meso-2,6-Diaminoheptanedioate (R02735, EC 5.1.1.7). Catalysed by diaminopimelate epimerase: PBOR_15610.
7) meso-2,6-Diaminoheptanedioate <=> L-Lysine. meso-2,6-Diaminoheptanedioate <=> L-Lysine + CO2 (R00451, EC 4.1.1.20). Catalysed by diaminopimelate decarboxylase: PBOR_23620.

[Shikimate pathway, phosphoenolpyruvate + erythrose-4P => chorismate (module M00022, complete in this genome)]
1) Phosphoenolpyruvate + D-Erythrose 4-phosphate <=> 2-Dehydro-3-deoxy-D-arabino-heptonate 7-phosphate. Phosphoenolpyruvate + D-Erythrose 4-phosphate + H2O <=> 2-Dehydro-3-deoxy-D-arabino-heptonate 7-phosphate + Orthophosphate (R01826, EC 2.5.1.54). Catalysed by 3-deoxy-7-phosphoheptulonate synthase: PBOR_10685; 3-deoxy-7-phosphoheptulonate synthase / chorismate mutase: PBOR_31930.
2) 2-Dehydro-3-deoxy-D-arabino-heptonate 7-phosphate <=> 3-Dehydroquinate. 2-Dehydro-3-deoxy-D-arabino-heptonate 7-phosphate <=> 3-Dehydroquinate + Orthophosphate (R03083, EC 4.2.3.4). Catalysed by 3-dehydroquinate synthase: PBOR_05175, PBOR_23290.
3) 3-Dehydroquinate <=> 3-Dehydroshikimate. 3-Dehydroquinate <=> 3-Dehydroshikimate + H2O (R03084, EC 4.2.1.10). Catalysed by 3-dehydroquinate dehydratase I: PBOR_04600.
4) 3-Dehydroshikimate <=> Shikimate. Shikimate + NADP+ <=> 3-Dehydroshikimate + NADPH + H+ (R02413, EC 1.1.1.25). Catalysed by shikimate dehydrogenase: PBOR_09275.
5) Shikimate <=> Shikimate 3-phosphate. ATP + Shikimate <=> ADP + Shikimate 3-phosphate (R02412, EC 2.7.1.71). Catalysed by shikimate kinase: PBOR_15385.
6) Shikimate 3-phosphate <=> 5-O-(1-Carboxyvinyl)-3-phosphoshikimate. Phosphoenolpyruvate + Shikimate 3-phosphate <=> Orthophosphate + 5-O-(1-Carboxyvinyl)-3-phosphoshikimate (R03460, EC 2.5.1.19). Catalysed by 3-phosphoshikimate 1-carboxyvinyltransferase: PBOR_15395.
7) 5-O-(1-Carboxyvinyl)-3-phosphoshikimate <=> Chorismate. 5-O-(1-Carboxyvinyl)-3-phosphoshikimate <=> Chorismate + Orthophosphate (R01714, EC 4.2.3.5). Catalysed by chorismate synthase: PBOR_23295.

[Threonine biosynthesis, aspartate => homoserine => threonine (module M00018, complete in this genome)]
1) L-Aspartate <=> 4-Phospho-L-aspartate. Reaction R00480 (PBOR_21190, PBOR_24630), as in step 1 of module M00527.
2) 4-Phospho-L-aspartate <=> L-Aspartate 4-semialdehyde. Reaction R02291 (PBOR_16140), as in step 2 of module M00527.
3) L-Aspartate 4-semialdehyde <=> L-Homoserine. L-Homoserine + NAD+ <=> L-Aspartate 4-semialdehyde + NADH + H+ (R01773, EC 1.1.1.3). Catalysed by homoserine dehydrogenase: PBOR_28465. Alternatively: L-Homoserine + NADP+ <=> L-Aspartate 4-semialdehyde + NADPH + H+ (R01775, EC 1.1.1.3). Catalysed by homoserine dehydrogenase: PBOR_28465.
4) L-Homoserine <=> O-Phospho-L-homoserine. ATP + L-Homoserine <=> ADP + O-Phospho-L-homoserine (R01771, EC 2.7.1.39). Catalysed by homoserine kinase: PBOR_28460; homoserine kinase type II: PBOR_35595.
5) O-Phospho-L-homoserine <=> L-Threonine. O-Phospho-L-homoserine + H2O <=> L-Threonine + Orthophosphate (R01466, EC 4.2.3.1). Catalysed by threonine synthase: PBOR_04815, PBOR_07620.

[Pantothenate biosynthesis, valine/L-aspartate => pantothenate (module M00119, complete in this genome)]
1) L-Valine <=> 3-Methyl-2-oxobutanoic acid. Reaction R01214 (PBOR_28450), as in step 5 of module M00019.
2) 3-Methyl-2-oxobutanoic acid <=> 2-Dehydropantoate. 5,10-Methylenetetrahydrofolate + 3-Methyl-2-oxobutanoic acid + H2O <=> Tetrahydrofolate + 2-Dehydropantoate (R01226, EC 2.1.2.11). Catalysed by 3-methyl-2-oxobutanoate hydroxymethyltransferase: PBOR_23135.
3) 2-Dehydropantoate <=> (R)-Pantoate. (R)-Pantoate + NADP+ <=> 2-Dehydropantoate + NADPH + H+ (R02472, EC 1.1.1.169). Catalysed by 2-dehydropantoate 2-reductase: PBOR_17830, PBOR_27285.
4) New starting compound: L-Aspartate <=> beta-Alanine. L-Aspartate <=> beta-Alanine + CO2 (R00489, EC 4.1.1.11). Catalysed by aspartate 1-decarboxylase: PBOR_23125.
5) (R)-Pantoate + beta-Alanine <=> Pantothenate. ATP + (R)-Pantoate + beta-Alanine <=> AMP + Diphosphate + Pantothenate (R02473, EC 6.3.2.1). Catalysed by pantoate--beta-alanine ligase: PBOR_23130.

[Leucine biosynthesis, 2-oxoisovalerate => 2-oxoisocaproate (module M00432, complete in this genome)]
1) 3-Methyl-2-oxobutanoic acid + Acetyl-CoA <=> alpha-Isopropylmalate. alpha-Isopropylmalate + CoA <=> Acetyl-CoA + 3-Methyl-2-oxobutanoic acid + H2O (R01213, EC 2.3.3.13). Catalysed by 2-isopropylmalate synthase: PBOR_05840, PBOR_07800, PBOR_13115.
2) alpha-Isopropylmalate <=> (2R,3S)-3-Isopropylmalate. alpha-Isopropylmalate <=> 2-Isopropylmaleate + H2O (R03968, EC 4.2.1.33). Catalysed by 3-isopropylmalate/(R)-2-methylmalate dehydratase large subunit: PBOR_23025; 3-isopropylmalate/(R)-2-methylmalate dehydratase small subunit: PBOR_23020. Then: (2R,3S)-3-Isopropylmalate <=> 2-Isopropylmaleate + H2O (R04001, EC 4.2.1.33). Catalysed by 3-isopropylmalate/(R)-2-methylmalate dehydratase large subunit: PBOR_23025; 3-isopropylmalate/(R)-2-methylmalate dehydratase small subunit: PBOR_23020.
3) (2R,3S)-3-Isopropylmalate => 4-Methyl-2-oxopentanoate. (2R,3S)-3-Isopropylmalate + NAD+ <=> (2S)-2-Isopropyl-3-oxosuccinate + NADH + H+ (R04426, EC 1.1.1.85). Catalysed by 3-isopropylmalate dehydrogenase: PBOR_07840. Then: 4-Methyl-2-oxopentanoate + CO2 <=> (2S)-2-Isopropyl-3-oxosuccinate (R01652). Non-enzymatic.

[dTDP-L-Rha biosynthesis, Glc-1P => dTDP-L-Rha (module M00793, complete in this genome)]
1) D-Glucose 1-phosphate <=> dTDP-glucose. dTTP + D-Glucose 1-phosphate <=> Diphosphate + dTDP-glucose (R02328, EC 2.7.7.24). Catalysed by glucose-1-phosphate thymidylyltransferase: PBOR_28915, PBOR_35825.
2) dTDP-glucose <=> dTDP-4-oxo-6-deoxy-D-glucose. dTDP-glucose <=> dTDP-4-oxo-6-deoxy-D-glucose + H2O (R06513, EC 4.2.1.46). Catalysed by dTDP-glucose 4,6-dehydratase: PBOR_28905, PBOR_33130.
3) dTDP-4-oxo-6-deoxy-D-glucose <=> dTDP-4-dehydro-beta-L-rhamnose (R06514, EC 5.1.3.13). Catalysed by dTDP-4-dehydrorhamnose 3,5-epimerase: PBOR_28910.
4) dTDP-4-dehydro-beta-L-rhamnose <=> dTDP-L-rhamnose. dTDP-L-rhamnose + NADP+ <=> dTDP-4-dehydro-beta-L-rhamnose + NADPH + H+ (R02777, EC 1.1.1.133). Catalysed by dTDP-4-dehydrorhamnose reductase: PBOR_29595, PBOR_33125.

[C10-C20 isoprenoid biosynthesis, bacteria (module M00364, complete in this genome)]
1) Dimethylallyl diphosphate + Isopentenyl diphosphate <=> Geranyl diphosphate. Dimethylallyl diphosphate + Isopentenyl diphosphate <=> Diphosphate + Geranyl diphosphate (R01658, EC 2.5.1.1). Catalysed by geranylgeranyl diphosphate synthase, type II: PBOR_24530.
2) Geranyl diphosphate + Isopentenyl diphosphate <=> trans,trans-Farnesyl diphosphate. Geranyl diphosphate + Isopentenyl diphosphate <=> Diphosphate + trans,trans-Farnesyl diphosphate (R02003, EC 2.5.1.10). Catalysed by geranylgeranyl diphosphate synthase, type II: PBOR_24530.
3) trans,trans-Farnesyl diphosphate + Isopentenyl diphosphate <=> Geranylgeranyl diphosphate. trans,trans-Farnesyl diphosphate + Isopentenyl diphosphate <=> Diphosphate + Geranylgeranyl diphosphate (R02061, EC 2.5.1.29). Catalysed by geranylgeranyl diphosphate synthase, type II: PBOR_24530.

[Cysteine biosynthesis, serine => cysteine (module M00021, complete in this genome)]
1) L-Serine <=> O-Acetyl-L-serine. L-Serine + Acetyl-CoA <=> O-Acetyl-L-serine + CoA (R00586, EC 2.3.1.30). Catalysed by serine O-acetyltransferase: PBOR_32965.
2) O-Acetyl-L-serine + Hydrogen sulfide <=> L-Cysteine. O-Acetyl-L-serine + Hydrogen sulfide <=> L-Cysteine + Acetate (R00897, EC 2.5.1.47). Catalysed by cysteine synthase: PBOR_00335, PBOR_14845.

[Heme biosynthesis, plants and bacteria, glutamate => heme (module M00121, partly present)]
1) L-Glutamate <=> L-Glutamyl-tRNA(Glu). Reaction R05578. No gene is listed for this step.
2) L-Glutamyl-tRNA(Glu) <=> (S)-4-Amino-5-oxopentanoate. L-Glutamyl-tRNA(Glu) + NADPH + H+ <=> (S)-4-Amino-5-oxopentanoate + tRNA(Glu) + NADP+ (R04109, EC 1.2.1.70). Catalysed by glutamyl-tRNA reductase: PBOR_28690.
3) (S)-4-Amino-5-oxopentanoate <=> 5-Aminolevulinate. 5-Aminolevulinate <=> (S)-4-Amino-5-oxopentanoate (R02272, EC 5.4.3.8). Catalysed by glutamate-1-semialdehyde 2,1-aminomutase: PBOR_03260, PBOR_28650.
4) 5-Aminolevulinate <=> Porphobilinogen. 2 5-Aminolevulinate <=> Porphobilinogen + 2 H2O (R00036, EC 4.2.1.24). Catalysed by porphobilinogen synthase: PBOR_28655.
5) Porphobilinogen <=> Hydroxymethylbilane. 4 Porphobilinogen + H2O <=> Hydroxymethylbilane + 4 Ammonia (R00084, EC 2.5.1.61). Catalysed by hydroxymethylbilane synthase: PBOR_28665.
6) Hydroxymethylbilane <=> Uroporphyrinogen III. Hydroxymethylbilane <=> Uroporphyrinogen III + H2O (R03165, EC 4.2.1.75). Catalysed by uroporphyrinogen-III synthase: PBOR_34095; uroporphyrinogen III methyltransferase / synthase: PBOR_28660.
7) Uroporphyrinogen III <=> Coproporphyrinogen III. Uroporphyrinogen III <=> Coproporphyrinogen III + 4 CO2 (R03197, EC 4.1.1.37). Catalysed by uroporphyrinogen decarboxylase: PBOR_06250, PBOR_12905.
8) Coproporphyrinogen III <=> Protoporphyrinogen IX. Coproporphyrinogen III + 2 S-Adenosyl-L-methionine <=> Protoporphyrinogen IX + 2 CO2 + 2 L-Methionine + 2 5'-Deoxyadenosine (R06895, EC 1.3.98.3). Catalysed by oxygen-independent coproporphyrinogen III oxidase: PBOR_19330.
9) Protoporphyrinogen IX <=> Protoporphyrin. Protoporphyrinogen IX + 3 Oxygen <=> Protoporphyrin + 3 Hydrogen peroxide (R03222, EC 1.3.3.4). Catalysed by protoporphyrinogen/coproporphyrinogen III oxidase: PBOR_12915. Alternatively: Protoporphyrinogen IX + 3 Quinone <=> Protoporphyrin + 3 Hydroquinone (R09489, EC 1.3.5.3). Catalysed by menaquinone-dependent protoporphyrinogen oxidase: PBOR_19385, PBOR_19950, PBOR_22275.
10) Protoporphyrin <=> Heme. Protoporphyrin + Fe2+ <=> Heme + 2 H+ (R00310, EC 4.98.1.1). Catalysed by protoporphyrin/coproporphyrin ferrochelatase: PBOR_08045, PBOR_12910.

[Siroheme biosynthesis, glutamyl-tRNA => siroheme (module M00846, partly present)]
1) L-Glutamyl-tRNA(Glu) <=> (S)-4-Amino-5-oxopentanoate. Reaction R04109 (PBOR_28690), as in step 2 of module M00121.
2) (S)-4-Amino-5-oxopentanoate <=> 5-Aminolevulinate. Reaction R02272 (PBOR_03260, PBOR_28650), as in step 3 of module M00121.
3) 5-Aminolevulinate <=> Porphobilinogen. Reaction R00036 (PBOR_28655), as in step 4 of module M00121.
4) Porphobilinogen <=> Hydroxymethylbilane. Reaction R00084 (PBOR_28665), as in step 5 of module M00121.
5) Hydroxymethylbilane <=> Uroporphyrinogen III. Reaction R03165 (PBOR_34095, PBOR_28660), as in step 6 of module M00121.
6) Uroporphyrinogen III <=> Precorrin 2. 2 S-Adenosyl-L-methionine + Uroporphyrinogen III <=> 2 S-Adenosyl-L-homocysteine + Precorrin 2 (R03194, EC 2.1.1.107). Catalysed by uroporphyrinogen III methyltransferase / synthase: PBOR_28660.
7) Precorrin 2 <=> Sirohydrochlorin. Precorrin 2 + NAD+ <=> Sirohydrochlorin + NADH + H+ (R03947, EC 1.3.1.76). Catalysed by precorrin-2 dehydrogenase: PBOR_28680.
8) Sirohydrochlorin <=> Siroheme. Reaction R02864. No gene is listed for this step.

[Tryptophan biosynthesis, chorismate => tryptophan (module M00023, partly present)]
1) Chorismate <=> Anthranilate. Chorismate + Ammonia <=> Anthranilate + Pyruvate + H2O (R00985, EC 4.1.3.27). Catalysed by anthranilate synthase component I: PBOR_23280. Alternatively: Chorismate + L-Glutamine <=> Anthranilate + Pyruvate + L-Glutamate (R00986, EC 4.1.3.27). Catalysed by anthranilate synthase component I: PBOR_23280.
2) Anthranilate <=> N-(5-Phospho-D-ribosyl)anthranilate. N-(5-Phospho-D-ribosyl)anthranilate + Diphosphate <=> Anthranilate + 5-Phospho-alpha-D-ribose 1-diphosphate (R01073, EC 2.4.2.18). Catalysed by anthranilate phosphoribosyltransferase: PBOR_23275.
3) N-(5-Phospho-D-ribosyl)anthranilate <=> 1-(2-Carboxyphenylamino)-1-deoxy-D-ribulose 5-phosphate (R03509, EC 5.3.1.24). Catalysed by phosphoribosylanthranilate isomerase: PBOR_23265.
4) 1-(2-Carboxyphenylamino)-1-deoxy-D-ribulose 5-phosphate <=> Indoleglycerol phosphate. 1-(2-Carboxyphenylamino)-1-deoxy-D-ribulose 5-phosphate <=> Indoleglycerol phosphate + CO2 + H2O (R03508, EC 4.1.1.48). Catalysed by indole-3-glycerol phosphate synthase: PBOR_23270.
5) Indoleglycerol phosphate <=> L-Tryptophan. L-Serine + Indoleglycerol phosphate <=> L-Tryptophan + D-Glyceraldehyde 3-phosphate + H2O (R02722, EC 4.2.1.20). Catalysed by tryptophan synthase alpha chain: PBOR_23255; tryptophan synthase beta chain: PBOR_23260.

[Ornithine-ammonia cycle (module M00978, partly present)]
1) Ammonia <=> L-Glutamine. ATP + L-Glutamate + Ammonia <=> ADP + Orthophosphate + L-Glutamine (R00253, EC 6.3.1.2). Catalysed by glutamine synthetase: PBOR_10690, PBOR_20385.
2) L-Glutamine <=> Carbamoyl phosphate. 2 ATP + L-Glutamine + HCO3- + H2O <=> 2 ADP + Orthophosphate + L-Glutamate + Carbamoyl phosphate (R00575, EC 6.3.5.5). Catalysed by carbamoyl-phosphate synthase large subunit: PBOR_27050.
3) Carbamoyl phosphate <=> L-Citrulline. Carbamoyl phosphate + L-Ornithine <=> Orthophosphate + L-Citrulline (R01398, EC 2.1.3.3). Catalysed by ornithine carbamoyltransferase: PBOR_16430, PBOR_33440.
